Transport in Christensenella massiliensis Marseille P2438
Subsystem of EMBL GEMs Christensenella massiliensis Marseille P2438, a genome-scale metabolic model of Christensenella massiliensis Marseille P2438. It holds 47 reactions and 50 genes.
The model file names no subsystems; reactions are grouped by the subsystem or pathway that their identifiers have in BiGG, VMH, KEGG or MetaCyc, so a group may be only a fragment of its pathway.

1. 6 Phospho D gluconate transport inout via proton symport
   H+ [extracellular space] + 6-Phospho-D-gluconate [extracellular space] ⇌ 6-Phospho-D-gluconate [cytosol] + H+ [cytosol]

2. L arabinitol transport via passive diffusion
   L Arabinitol [extracellular space] ⇌ L Arabinitol [cytosol]

3. L asparagine reversible transport via proton symport
   L-Asparagine [extracellular space] + H+ [extracellular space] ⇌ L-Asparagine [cytosol] + H+ [cytosol]

4. Cadmium transport out via ABC system, EC 3.6.3.46
   ATP [cytosol] + Cadmium [cytosol] + H2O [cytosol] → ADP [cytosol] + H+ [cytosol] + Phosphate [cytosol] + Cadmium [extracellular space]
   Genes: WP_079545707.1 or WP_079547740.1

5. Oligo-cellulose (6) transport via ABC system
   ATP [cytosol] + H2O [cytosol] + Cellulose (n=6 repeating units) [extracellular space] → ADP [cytosol] + H+ [cytosol] + Phosphate [cytosol] + Cellulose (n=6 repeating units) [cytosol]

6. Citrate transport in via Ca complex
   Calcium [extracellular space] + Citrate [extracellular space] + H+ [extracellular space] → Calcium [cytosol] + Citrate [cytosol] + H+ [cytosol]

7. Cobalt transport via ABC system
   ATP [cytosol] + H2O [cytosol] + Co2+ [extracellular space] → ADP [cytosol] + Co2+ [cytosol] + H+ [cytosol] + Phosphate [cytosol]
   Genes: (WP_079546882.1 and WP_079546883.1) or (WP_079546061.1 and WP_079546062.1 and WP_079546063.1)

8. COAt
   CoA [extracellular space] ⇌ CoA [cytosol]

9. Copper export via ATPase, EC 3.6.3.4
   ATP [cytosol] + Cu2+ [cytosol] + H2O [cytosol] → ADP [cytosol] + H+ [cytosol] + Phosphate [cytosol] + Cu2+ [extracellular space]
   Genes: WP_079547810.1

10. Cys Gly transport in via symport
   Cys-Gly [extracellular space] + H+ [extracellular space] → Cys-Gly [cytosol] + H+ [cytosol]

11. D-alanine transport via proton symport
   D-Alanine [extracellular space] + H+ [extracellular space] ⇌ D-Alanine [cytosol] + H+ [cytosol]
   Genes: WP_079547866.1

12. Dodecanoate transport via proton symport
   Dodecanoate (n-C12:0) [periplasm] + H+ [periplasm] → Dodecanoate (n-C12:0) [cytosol] + H+ [cytosol]

13. D-serine transport via proton symport
   H+ [extracellular space] + D-Serine [extracellular space] ⇌ H+ [cytosol] + D-Serine [cytosol]
   Genes: WP_079547866.1

14. Iron (II) transport via ABC system
   ATP [cytosol] + H2O [cytosol] + Fe2+ [extracellular space] → ADP [cytosol] + Fe2+ [cytosol] + H+ [cytosol] + Phosphate [cytosol]
   Genes: WP_079545669.1 or WP_079546278.1 or WP_079546487.1 or (WP_079545401.1 and WP_079545403.1) or (WP_079546362.1 and WP_079547815.1) or (WP_079546488.1 and WP_079547476.1)

15. Iron (III) transport via ABC system, EC 3.6.3.30
   ATP [cytosol] + H2O [cytosol] + Fe3+ [extracellular space] → ADP [cytosol] + Fe3+ [cytosol] + H+ [cytosol] + Phosphate [cytosol]
   Genes: (WP_079546362.1 and WP_079547815.1) or (WP_079546214.1 and WP_079546215.1 and WP_079546216.1) or (WP_079546214.1 and WP_079546216.1 and WP_079546974.1) or (WP_079546215.1 and WP_079546216.1 and WP_079546975.1) or (WP_079546216.1 and WP_079546974.1 and WP_079546975.1)

16. Galactitol transport via PEP:Pyr PTS
   Phosphoenolpyruvate [cytosol] + Galactitol [extracellular space] → Galactitol 1-phosphate [cytosol] + Pyruvate [cytosol]

17. L-glutamate transport via ABC system, EC 3.6.3.21
   ATP [cytosol] + H2O [cytosol] + L-Glutamate [extracellular space] → ADP [cytosol] + L-Glutamate [cytosol] + H+ [cytosol] + Phosphate [cytosol]
   Genes: WP_079545570.1 and WP_079547770.1

18. Glucan transport via ATP transporter
   ATP [cytosol] + H2O [cytosol] + Beta-1,3/1,4-glucan (Barley, n=6, Glc beta1->3,4 Glc) [extracellular space] → ADP [cytosol] + H+ [cytosol] + Phosphate [cytosol] + Beta-1,3/1,4-glucan (Barley, n=6, Glc beta1->3,4 Glc) [cytosol]

19. Glucan transport via ATP transporter
   ATP [cytosol] + H2O [cytosol] + Beta-1,3/1,4-glucan (Barley, n=4, Glc beta1->3,4 Glc) [extracellular space] → ADP [cytosol] + H+ [cytosol] + Phosphate [cytosol] + Beta-1,3/1,4-glucan (Barley, n=4, Glc beta1->3,4 Glc) [cytosol]

20. Glycine betaine transport via proton symport, reversible
   Glycine betaine [extracellular space] + H+ [extracellular space] ⇌ Glycine betaine [cytosol] + H+ [cytosol]

21. Hexadecanoate transport via proton symport
   H+ [periplasm] + Hexadecanoate (n-C16:0) [periplasm] → H+ [cytosol] + Hexadecanoate (n-C16:0) [cytosol]
   Genes: WP_079545843.1

22. L isoleucine reversible transport via proton symport
   H+ [extracellular space] + L-Isoleucine [extracellular space] ⇌ H+ [cytosol] + L-Isoleucine [cytosol]
   Genes: WP_079546432.1 and WP_079546433.1

23. Potassium ABC transporter, EC 3.6.3.12
   ATP [cytosol] + H2O [cytosol] + Potassium [extracellular space] → ADP [cytosol] + H+ [cytosol] + Potassium [cytosol] + Phosphate [cytosol]
   Genes: WP_079546249.1 and WP_079546250.1 and WP_079546251.1

24. L leucine reversible transport via proton symport
   H+ [extracellular space] + L-Leucine [extracellular space] ⇌ H+ [cytosol] + L-Leucine [cytosol]
   Genes: WP_079546432.1 and WP_079546433.1

25. Laminoribiose transport via ABC-transporter
   ATP [cytosol] + H2O [cytosol] + Laminaribiose [extracellular space] → ADP [cytosol] + H+ [cytosol] + Phosphate [cytosol] + Laminaribiose [cytosol]

26. Magnesium transport via ABC system, EC 3.6.3.2
   ATP [cytosol] + H2O [cytosol] + Magnesium [extracellular space] → ADP [cytosol] + H+ [cytosol] + Magnesium [cytosol] + Phosphate [cytosol]
   Genes: WP_079547154.1

27. Manganese transport via ABC system, EC 3.6.3.35
   ATP [cytosol] + H2O [cytosol] + Mn2+ [extracellular space] → ADP [cytosol] + H+ [cytosol] + Mn2+ [cytosol] + Phosphate [cytosol]
   Genes: WP_079547234.1

28. Mannitol transport via PEP:Pyr PTS
   Phosphoenolpyruvate [cytosol] + D-Mannitol [extracellular space] → D-Mannitol 1-phosphate [cytosol] + Pyruvate [cytosol]

29. Nitrite transport in via proton symport, reversible
   H+ [extracellular space] + Nitrite [extracellular space] ⇌ H+ [cytosol] + Nitrite [cytosol]
   Genes: WP_079546321.1

30. O-antigen unit (O5) translocase
   H+ [periplasm] + Undecaprenyl diphosphate galactose-rhamnose-mannose-abequose-acetyl [cytosol] → H+ [cytosol] + Undecaprenyl diphosphate galactose-rhamnose-mannose-abequose-acetyl [periplasm]

31. O-antigen unit (O5) translocase
   Undecaprenyl diphosphate galactose-rhamnose-mannose-abequose-acetyl [periplasm] → Undecaprenyl diphosphate galactose-rhamnose-mannose-abequose-acetyl [extracellular space]

32. Octadecenoate transport via proton symport
   H+ [periplasm] + Octadecenoate (n-C18:1) [periplasm] → H+ [cytosol] + Octadecenoate (n-C18:1) [cytosol]

33. PACt2r
   H+ [extracellular space] + Phenylacetic acid [extracellular space] ⇌ H+ [cytosol] + Phenylacetic acid [cytosol]

34. Phosphate transport via ABC system, EC 3.6.3.27
   ATP [cytosol] + H2O [cytosol] + Phosphate [extracellular space] → ADP [cytosol] + H+ [cytosol] + 2 Phosphate [cytosol]
   Genes: WP_079547700.1 or (WP_079547700.1 and WP_079547701.1 and WP_079547702.1 and WP_079547703.1)

35. Phosphate transport in/out via three Na+ symporter
   3 Sodium [extracellular space] + Phosphate [extracellular space] → 3 Sodium [cytosol] + Phosphate [cytosol]
   Genes: WP_079545937.1

36. Raffinose transport in via proton symport
   H+ [extracellular space] + Raffinose [extracellular space] → H+ [cytosol] + Raffinose [cytosol]

37. D-ribose transport via ABC system, EC 3.6.3.17
   ATP [cytosol] + H2O [cytosol] + D-Ribose [extracellular space] → ADP [cytosol] + H+ [cytosol] + Phosphate [cytosol] + D-Ribose [cytosol]
   Genes: WP_079546304.1 and WP_079546670.1 and WP_079546695.1

38. Riboflavin transport in via proton symport
   H+ [extracellular space] + Riboflavin [extracellular space] → H+ [cytosol] + Riboflavin [cytosol]
   Genes: WP_079547195.1

39. Ferredoxin:NAD oxidoreductase ( 2 protons traslocation)
   3 H+ [cytosol] + NAD+ [cytosol] + Ferredoxin (reduced form 4:2) [cytosol] → NADH [cytosol] + 2 H+ [extracellular space] + Ferredoxin (oxidized form 4:2) [cytosol]
   Genes: WP_079546033.1 and WP_079546034.1 and WP_079546035.1 and WP_079546036.1 and WP_079547786.1 and WP_079547787.1

40. Sulfate transport in via proton symport
   H+ [extracellular space] + Sulfate [extracellular space] → H+ [cytosol] + Sulfate [cytosol]
   Genes: WP_079546325.1

41. Sulfur diffusion
   Sulfur [extracellular space] ⇌ Sulfur [cytosol]
   Genes: none (spontaneous)

42. Sucrose transport via PEP:Pyr PTS
   Phosphoenolpyruvate [cytosol] + Sucrose [extracellular space] → Pyruvate [cytosol] + Sucrose 6-phosphate [cytosol]

43. Taurine transport via ABC system, EC 3.6.3.36
   ATP [cytosol] + H2O [cytosol] + Taurine [extracellular space] → ADP [cytosol] + H+ [cytosol] + Phosphate [cytosol] + Taurine [cytosol]

44. L valine reversible transport via proton symport
   H+ [extracellular space] + L-Valine [extracellular space] ⇌ H+ [cytosol] + L-Valine [cytosol]
   Genes: WP_079546432.1 and WP_079546433.1

45. Xylotriose ABC transport
   ATP [cytosol] + H2O [cytosol] + Xylotriose [extracellular space] → ADP [cytosol] + H+ [cytosol] + Phosphate [cytosol] + Xylotriose [cytosol]

46. Xylobiose ABC transport
   ATP [cytosol] + H2O [cytosol] + Xylobiose [extracellular space] → ADP [cytosol] + H+ [cytosol] + Phosphate [cytosol] + Xylobiose [cytosol]

47. Zinc transport via ABC system, EC 3.6.3.5
   ATP [cytosol] + H2O [cytosol] + Zinc [extracellular space] → ADP [cytosol] + H+ [cytosol] + Phosphate [cytosol] + Zinc [cytosol]
   Genes: WP_079547234.1

Genes: WP_079545707.1, WP_079547740.1, WP_079546882.1, WP_079546883.1, WP_079546061.1, WP_079546062.1, WP_079546063.1, WP_079547810.1, WP_079547866.1, WP_079545669.1, WP_079546278.1, WP_079546487.1, WP_079545401.1, WP_079545403.1, WP_079546362.1, WP_079547815.1, WP_079546488.1, WP_079547476.1, WP_079546214.1, WP_079546215.1, WP_079546216.1, WP_079546974.1, WP_079546975.1, WP_079545570.1, WP_079547770.1, WP_079545843.1, WP_079546432.1, WP_079546433.1, WP_079546249.1, WP_079546250.1, WP_079546251.1, WP_079547154.1, WP_079547234.1, WP_079546321.1, WP_079547700.1, WP_079547701.1, WP_079547702.1, WP_079547703.1, WP_079545937.1, WP_079546304.1, WP_079546670.1, WP_079546695.1, WP_079547195.1, WP_079546033.1, WP_079546034.1, WP_079546035.1, WP_079546036.1, WP_079547786.1, WP_079547787.1, WP_079546325.1